Peptide metabolism in Dorea sp D27
Subsystem of AGORA2 Dorea sp D27, a genome-scale metabolic model of Dorea sp D27, version 2.01. It holds 18 reactions and 5 genes.

1. Hydrolysis of L-alanyl-L-aspartate, EC 3.4.11.23
   L-alanyl-L-aspartate + H2O ⇌ L-alanine + L-aspartate  (cytosol)
   Genes: (HMPREF0980_RS15510 or HMPREF0980_RS17515) or (HMPREF0980_RS08515 or HMPREF0980_RS11805) or HMPREF0980_RS08240 or HMPREF0980_RS08240

2. Hydrolysis of L-alanyl-L-glutamine, EC 3.4.11.23
   L-alanyl-L-glutamine + H2O ⇌ L-alanine + L-glutamine  (cytosol)
   Genes: (HMPREF0980_RS17515 or HMPREF0980_RS15510) or (HMPREF0980_RS11805 or HMPREF0980_RS08515) or HMPREF0980_RS08240 or HMPREF0980_RS08240

3. Hydrolysis of L-alanyl-L-glutamate, EC 3.4.11.23
   L-alanyl-L-glutamate + H2O ⇌ L-alanine + L-glutamate  (cytosol)
   Genes: (HMPREF0980_RS17515 or HMPREF0980_RS15510) or (HMPREF0980_RS08515 or HMPREF0980_RS11805) or HMPREF0980_RS08240 or HMPREF0980_RS08240

4. Hydrolysis of L-alanylglycine, EC 3.4.11.23
   L-alanylglycine + H2O ⇌ L-alanine + Glycine  (cytosol)
   Genes: (HMPREF0980_RS15510 or HMPREF0980_RS17515) or (HMPREF0980_RS11805 or HMPREF0980_RS08515) or HMPREF0980_RS08240 or HMPREF0980_RS08240

5. Hydrolysis of L-alanyl-L-histidine, EC 3.4.11.23
   L-alanyl-L-histidine + H2O ⇌ L-alanine + L-histidine  (cytosol)
   Genes: (HMPREF0980_RS17515 or HMPREF0980_RS15510) or (HMPREF0980_RS11805 or HMPREF0980_RS08515) or HMPREF0980_RS08240 or HMPREF0980_RS08240

6. Hydrolysis of L-alanyl-L-leucine, EC 3.4.11.23
   L-alanyl-L-leucine + H2O ⇌ L-alanine + L-leucine  (cytosol)
   Genes: (HMPREF0980_RS15510 or HMPREF0980_RS17515) or (HMPREF0980_RS08515 or HMPREF0980_RS11805) or HMPREF0980_RS08240 or HMPREF0980_RS08240

7. Hydrolysis of L-alanyl-L-threonine, EC 3.4.11.23
   L-alanyl-L-threonine + H2O ⇌ L-alanine + L-threonine  (cytosol)
   Genes: (HMPREF0980_RS17515 or HMPREF0980_RS15510) or (HMPREF0980_RS11805 or HMPREF0980_RS08515) or HMPREF0980_RS08240 or HMPREF0980_RS08240

8. Hydrolysis of L-methionyl-L-alanine, EC 3.4.11.23
   H2O + L-methionyl-L-alanine ⇌ L-alanine + L-methionine  (cytosol)
   Genes: (HMPREF0980_RS17515 or HMPREF0980_RS15510) or (HMPREF0980_RS11805 or HMPREF0980_RS08515) or HMPREF0980_RS08240 or HMPREF0980_RS08240

9. Hydrolysis of Glycyl-L-methionine, EC 3.4.11.23
   Glycyl-L-methionine + H2O ⇌ Glycine + L-methionine  (cytosol)
   Genes: (HMPREF0980_RS17515 or HMPREF0980_RS15510) or (HMPREF0980_RS08515 or HMPREF0980_RS11805) or HMPREF0980_RS08240 or HMPREF0980_RS08240

10. Hydrolysis of Glycyl-L-asparagine, EC 3.4.11.23
   Glycyl-L-asparagine + H2O ⇌ L-asparagine + Glycine  (cytosol)
   Genes: (HMPREF0980_RS15510 or HMPREF0980_RS17515) or (HMPREF0980_RS08515 or HMPREF0980_RS11805) or HMPREF0980_RS08240 or HMPREF0980_RS08240

11. Hydrolysis of Glycyl-L-aspartate, EC 3.4.11.23
   Glycyl-L-aspartate + H2O ⇌ L-aspartate + Glycine  (cytosol)
   Genes: (HMPREF0980_RS17515 or HMPREF0980_RS15510) or (HMPREF0980_RS11805 or HMPREF0980_RS08515) or HMPREF0980_RS08240 or HMPREF0980_RS08240

12. Hydrolysis of Glycyl-L-glutamine, EC 3.4.11.23
   Glycyl-L-glutamine + H2O ⇌ L-glutamine + Glycine  (cytosol)
   Genes: (HMPREF0980_RS15510 or HMPREF0980_RS17515) or (HMPREF0980_RS11805 or HMPREF0980_RS08515) or HMPREF0980_RS08240 or HMPREF0980_RS08240

13. Hydrolysis of Glycyl-L-glutamate, EC 3.4.11.23
   Glycyl-L-glutamate + H2O ⇌ L-glutamate + Glycine  (cytosol)
   Genes: (HMPREF0980_RS15510 or HMPREF0980_RS17515) or (HMPREF0980_RS08515 or HMPREF0980_RS11805) or HMPREF0980_RS08240 or HMPREF0980_RS08240

14. Hydrolysis of Glycylleucine, EC 3.4.11.2
   Glycylleucine + H2O ⇌ Glycine + L-leucine  (cytosol)
   Genes: (HMPREF0980_RS15510 or HMPREF0980_RS17515) or (HMPREF0980_RS08515 or HMPREF0980_RS11805) or HMPREF0980_RS08240 or HMPREF0980_RS08240

15. Hydrolysis of Glycylphenylalanine, EC 3.4.11.2
   Glycylphenylalanine + H2O ⇌ Glycine + L-phenylalanine  (cytosol)
   Genes: (HMPREF0980_RS17515 or HMPREF0980_RS15510) or (HMPREF0980_RS11805 or HMPREF0980_RS08515) or HMPREF0980_RS08240 or HMPREF0980_RS08240

16. Hydrolysis of Prolylglycine, EC 3.4.13.18
   Glycylproline + H2O ⇌ Glycine + L-proline  (cytosol)
   Genes: (HMPREF0980_RS17515 or HMPREF0980_RS15510) or (HMPREF0980_RS08515 or HMPREF0980_RS11805) or HMPREF0980_RS08240 or HMPREF0980_RS08240

17. Hydrolysis of Glycyl-L-tyrosine, EC 3.4.11.23
   Glycyl-L-tyrosine + H2O ⇌ Glycine + L-tyrosine  (cytosol)
   Genes: (HMPREF0980_RS17515 or HMPREF0980_RS15510) or (HMPREF0980_RS11805 or HMPREF0980_RS08515) or HMPREF0980_RS08240 or HMPREF0980_RS08240

18. Gly-Cys aminopeptidase
   Gly-Cys + H2O → L-cysteine + Glycine  (cytosol)
   Genes: (HMPREF0980_RS15510 or HMPREF0980_RS17515) or (HMPREF0980_RS08515 or HMPREF0980_RS11805) or HMPREF0980_RS08240 or HMPREF0980_RS08240